AGORA2 Acinetobacter baumannii OIFC111: Citric acid cycle
Organism: Acinetobacter baumannii OIFC111
19 reactions and 22 genes.

reaction | equation | compartment | EC | gene rule | PMID
succinate dehyrdogenase | FADH2 + Ubiquinone-8 <-> FAD + Ubiquinol-8 | cytosol | 1.3.99.1 | (ACIN5111_RS11430 and ACIN5111_RS11425) or ACIN5111_RS11440 or ACIN5111_RS11435 | -
3-Carboxy-1-hydroxypropyl-ThPP:lipoamide | 3-Carboxy-1-hydroxypropyl-ThPP + lipoamide <-> S-Succinyldihydrolipoamide + Thiamine diphosphate | cytosol | 1.2.4.2 | 903935.3.1374_13.peg or 903935.3.1375_12.peg or 903935.3.1376_11.peg | -
2-oxoglutarate dehydrogenase | 2-Oxoglutarate + H+ + Thiamine diphosphate -> 3-Carboxy-1-hydroxypropyl-ThPP + CO2 | cytosol | 1.2.4.2 | 903935.3.1374_13.peg or 903935.3.1375_12.peg or 903935.3.1376_11.peg | -
aconitase (half-reaction A, Citrate hydro-lyase) | Citrate <-> cis-Aconitate + H2O | cytosol | 4.2.1.3 | ACIN5111_RS18700 or (ACIN5111_RS07710 and ACIN5111_RS18700) | -
aconitase (half-reaction B, Isocitrate hydro-lyase) | cis-Aconitate + H2O <-> Isocitrate | cytosol | 4.2.1.3 | ACIN5111_RS18700 or (ACIN5111_RS18700 and ACIN5111_RS07710) | -
Isocitrate Dehydrogenase (NADP) | Isocitrate + NADP+ -> 2-Oxoglutarate + CO2 + NADPH | cytosol | 1.1.1.42 | 903935.3.1109_10.peg or 903935.3.1109_10.peg or 903935.3.1111_7.peg | -
Isocitrate lyase | Isocitrate -> glyoxylate + Succinate | cytosol | 4.1.3.1 | 903935.3.2943_41.peg | -
succinate dehydrogenase | FAD + Succinate -> FADH2 + Fumarate | cytosol | - | - | -
fumarate reductase | Fumarate + Ubiquinol-8 -> Ubiquinone-8 + Succinate | cytosol | 1.3.99.1 | - | -
succinate dehydrogenase (irreversible) | Ubiquinone-8 + Succinate -> Fumarate + Ubiquinol-8 | cytosol | 1.3.5.2 | 903935.3.1380_33.peg or 903935.3.1381_29.peg | -
Fumarase | Fumarate + H2O <-> L-malate | cytosol | 4.2.1.2 | 903935.3.276_36.peg or 903935.3.671_34.peg | -
(S)-Malate:FAD oxidoreductase, irreversible | FAD + L-malate -> FADH2 + Oxaloacetate | cytosol | - | ACIN5111_RS19485 | -
citrate synthase | Acetyl-CoA + H2O + Oxaloacetate -> Citrate + CoA + H+ | cytosol | 2.3.3.1, 2.3.3.16, 2.3.3.3 | - | -
Oxaloacetate synthase, reversible | Citrate + CoA + H+ <-> Acetyl-CoA + H2O + Oxaloacetate | cytosol | 2.3.3.1, 2.3.3.3, 4.1.3.7 | 903935.3.1382.peg | -
Malate Dehydrogenase | L-malate + NAD+ <-> H+ + NADH + Oxaloacetate | cytosol | 1.1.1.299, 1.1.1.37 | 903935.3.3273_38.peg | -
malic enzyme (NAD) | L-malate + NAD+ -> CO2 + NADH + Pyruvate | cytosol | 1.1.1.38 | ACIN5111_RS15555 | -
succinate dehydrogenase (irreversible) (menaquinone8) | Menaquinone 8 + Succinate -> Fumarate + Menaquinol 8 | cytosol | - | 903935.3.1380_33.peg or 903935.3.1381_29.peg | -
succinyl-CoA synthetase (ADP-forming) | ATP + CoA + Succinate <-> ADP + phosphate + Succinyl-CoA | cytosol | 6.2.1.5 | 903935.3.1372_20.peg or 903935.3.1373_21.peg | -
succinyl-CoA:enzyme N6-(dihydrolipoyl)lysine S-succinyltransferase, irreversible | dihydrolipoamide + Succinyl-CoA -> S-Succinyldihydrolipoamide + CoA | cytosol | - | 903935.3.1374_13.peg or 903935.3.1375_12.peg or 903935.3.1376_11.peg | -

Genes: 903935.3.1374_13.peg, 903935.3.1375_12.peg, 903935.3.1376_11.peg, ACIN5111_RS18700, ACIN5111_RS07710, 903935.3.276_36.peg, 903935.3.671_34.peg, 903935.3.1109_10.peg, 903935.3.1111_7.peg, 903935.3.2943_41.peg, ACIN5111_RS19485, 903935.3.3273_38.peg, ACIN5111_RS15555, 903935.3.1382.peg, ACIN5111_RS11430, ACIN5111_RS11425, ACIN5111_RS11440, ACIN5111_RS11435, 903935.3.1380_33.peg, 903935.3.1381_29.peg, 903935.3.1372_20.peg, 903935.3.1373_21.peg